One subsystem of bin_006 (David-Lee86/min-com-choc), a genome-scale metabolic model of an organism or community that the file does not name: 3 reactions and 5 genes.

1. (S)(+)-Allantoin amidohydrolase
   (S)-(+)-allantoin + H2O => H+ + allantoate  (cytosol)
   Genes: (bin_006_contig11_2844_3074_-) or (bin_006_contig46_51905_52858_-) or (bin_006_contig11_2253_2795_-)

2. allantoate amidinohydrolase (decarboxylating)
   2 H+ + allantoate + H2O => (S)-ureidoglycine + ammonium + CO2  (cytosol)
   Genes: (bin_006_contig46_41875_43062_-) or (bin_006_contig19_2298_2597_+)

3. Ureidoglycine aminohydrolase
   (S)-ureidoglycine + H2O => (S)-ureidoglycolate + ammonium  (cytosol)

Genes: bin_006_contig46_41875_43062_-, bin_006_contig19_2298_2597_+, bin_006_contig11_2844_3074_-, bin_006_contig46_51905_52858_-, bin_006_contig11_2253_2795_-

Subsystem: allantoin degradation to ureidoglycolate II (ammonia producing)